One subsystem of KBase model GCF_000023865.1, a genome-scale metabolic model of Saccharomonospora viridis DSM 43017: 13 reactions and 11 genes.
The model file names no subsystems; reactions are grouped by the subsystem or pathway that their identifiers have in BiGG, VMH, KEGG or MetaCyc, so a group may be only a fragment of its pathway.

reaction | equation | compartment | EC | gene rule | PMID
chorismate:L-glutamine aminotransferase | L-Glutamine + Chorismate ⇌ L-Glutamate + ADC | cytosol | 2.6.1.85 | SVIR_RS00170 or SVIR_RS00170 or SVIR_RS15900 | -
7,8-dihydropteroate:L-glutamate ligase (ADP-forming) | ATP + L-Glutamate + Dihydropteroate → ADP + Phosphate + H+ + Dihydrofolate | cytosol | 6.3.2.12, 6.3.2.17 | SVIR_RS06030 | -
Tetrahydrofolate:L-glutamate gamma-ligase (ADP-forming) | ATP + L-Glutamate + Tetrahydrofolate → ADP + Phosphate + H+ + THF-L-glutamate | cytosol | 6.3.2.17 | SVIR_RS06030 | -
4-amino-4-deoxychorismate pyruvate-lyase | ADC → Pyruvate + H+ + ABEE | cytosol | 4.1.3.38 | SVIR_RS07370 and SVIR_RS18490 | -
2-amino-4-hydroxy-6-hydroxymethyl-7,8-dihydropteridine-diphosphate:4-aminobenzoate 2-amino-4-hydroxydihydropteridine-6-methenyltransferase | ABEE + 2-Amino-4-hydroxy-6-hydroxymethyl-7-8-dihydropteridinediphosphate → PPi + H+ + Dihydropteroate | cytosol | 2.5.1.15 | SVIR_RS05710 and SVIR_RS17450 | -
2-amino-4-hydroxy-6-hydroxymethyl-7,8-dihydropteridine:4-aminobenzoate 2-amino-4-hydroxydihydropteridine-6-methenyltransferase | ABEE + 6-hydroxymethyl dihydropterin ⇌ H2O + Dihydropteroate | cytosol | 2.5.1.15 | SVIR_RS05710 and SVIR_RS17450 | -
GTP 8,9-hydrolase | H2O + GTP → Formamidopyrimidine nucleoside triphosphate | cytosol | 3.5.4.16 | SVIR_RS17455 | -
formamidopyrimidine nucleoside triphosphate amidohydrolase | H2O + Formamidopyrimidine nucleoside triphosphate ⇌ Formate + H+ + 2,5-Diaminopyrimidine nucleoside triphosphate | cytosol | 3.5.4.16 | SVIR_RS17455 | -
2,5-Diaminopyrimidine nucleoside triphosphate mutase | 2,5-Diaminopyrimidine nucleoside triphosphate ⇌ 2,5-Diamino-6-(5'-triphosphoryl-3',4'-trihydroxy-2'-oxopentyl)- amino-4-oxopyrimidine | cytosol | 3.5.4.16 | SVIR_RS17455 | -
2-Amino-4-hydroxy-6-(erythro-1,2,3-trihydroxypropyl) dihydropteridine triphosphate hydrolase | 2,5-Diamino-6-(5'-triphosphoryl-3',4'-trihydroxy-2'-oxopentyl)- amino-4-oxopyrimidine → H2O + 7,8-Dihydroneopterin 3'-triphosphate | cytosol | 3.5.4.16 | SVIR_RS17455 | -
2-Amino-4-hydroxy-6-(erythro-1,2,3-trihydroxypropyl) dihydropteridine triphosphate phosphohydrolase (alkaline optimum) | 3 H2O + 7,8-Dihydroneopterin 3'-triphosphate → 3 Phosphate + 3 H+ + Dihydroneopterin | cytosol | 3.1.3.1 | SVIR_RS19160 | -
2-amino-4-hydroxy-6-(D-erythro-1,2,3-trihydroxypropyl)-7,8-dihydropteridine glycolaldehyde-lyase | Dihydroneopterin ⇌ Glycolaldehyde + 6-hydroxymethyl dihydropterin | cytosol | 4.1.2.25 | SVIR_RS17445 | -
ATP:2-amino-4-hydroxy-6-hydroxymethyl-7,8-dihydropteridine 6'-pyrophosphotransferase | ATP + 6-hydroxymethyl dihydropterin ⇌ AMP + H+ + 2-Amino-4-hydroxy-6-hydroxymethyl-7-8-dihydropteridinediphosphate | cytosol | 2.7.6.3 | SVIR_RS17440 | -

Subsystem: Folate biosynthesis